Lactococcus_lactis_subsp._lactis_Il1403_SEED_model (yw595/SEED): Pyruvate metabolism
Organism: Lactococcus lactis subsp. lactis Il1403
3 reactions and 2 genes.
The model file names no subsystems; reactions are grouped by the subsystem or pathway that their identifiers have in BiGG, VMH, KEGG or MetaCyc, so a group may be only a fragment of its pathway.

1. (S)-Malate:NADP+ oxidoreductase(oxaloacetate-decarboxylating) (rxn00159_2), EC 1.1.1.39
   NAD + L-Malate -> NADH + CO2 + Pyruvate  (cytosol)
   Genes: peg.1220

2. Acetyl-CoA:formate C-acetyltransferase (rxn00157_2), EC 2.3.1.54
   Acetyl-CoA + Formate <-> CoA + Pyruvate  (cytosol)
   Genes: peg.682

3. Oxaloacetate carboxy-lyase (rxn00162_2), EC 4.1.1.3
   Oxaloacetate + H+ -> CO2 + Pyruvate  (cytosol)
   Genes: unknown gene